Vitamin B6 metabolism in Clostridioides difficile 630
Subsystem of Clostridium difficile 630 (csbl/Jenior_CdifficileGENRE_2021), a genome-scale metabolic model of Clostridioides difficile 630. It holds 5 reactions and 5 genes.
The model file names no subsystems; reactions are grouped by the subsystem or pathway that their identifiers have in BiGG, VMH, KEGG or MetaCyc, so a group may be only a fragment of its pathway.

1. D-erythrose 4-phosphate:NAD+ oxidoreductase, EC 1.2.1.72
   H2O + NAD + D-Erythrose4-phosphate => NADH + 2 H+ + 4-Phosphoerythronate  (cytosol)
   Genes: 272563_._8_._peg_._1855 or 272563_._8_._peg_._3325

2. ATP:pyridoxal 5'-phosphotransferase, EC 2.7.1.35
   ATP + Pyridoxal => ADP + Pyridoxal phosphate + H+  (cytosol)
   Genes: 272563_._8_._peg_._1421 or 272563_._8_._peg_._2230

3. O-Phospho-4-hydroxy-L-threonine phospho-lyase (adding water), EC 4.2.3.1
   H2O + 4-(Phosphonooxy)-threonine => Phosphate + 4-Hydroxy-L-threonine  (cytosol)
   Genes: 272563_._8_._peg_._2229

4. ATP:pyridoxine 5'-phosphotransferase, EC 2.7.1.-, 2.7.1.35
   ATP + Pyridoxol => ADP + H+ + Pyridoxine phosphate  (cytosol)
   Genes: 272563_._8_._peg_._1421 or 272563_._8_._peg_._2230

5. ATP:pyridoxal 5'-phosphotransferase, EC 2.7.1.35
   ATP + PM => ADP + H+ + Pyridoxamine phosphate  (cytosol)
   Genes: 272563_._8_._peg_._1421 or 272563_._8_._peg_._2230

Genes: 272563_._8_._peg_._1855, 272563_._8_._peg_._3325, 272563_._8_._peg_._1421, 272563_._8_._peg_._2230, 272563_._8_._peg_._2229